The Consensus Genome-Scale Metabolic Model of Yeast (hongzhonglu/digital_cell_course): Fatty acid ester pathway
Organism: Saccharomyces cerevisiae S288C
18 reactions and 21 genes.

1. alcohol acetyltransferase (hexanol) (r_4632), EC 2.3.1.84
   acetyl-CoA + hexanol ⇌ coenzyme A + hexyl acetate  (mitochondrion)
   Genes: ATF2 [YGR177C] or ATF1 [YOR377W] or EAT1 [YGR015C]
   Note: added for FA ester pathways (PR #190)

2. mitochondrial ethanol O-acetyltransferase (r_4649), EC 2.3.1.268
   acetyl-CoA + ethanol → coenzyme A + ethyl acetate  (mitochondrion)
   Genes: EAT1 [YGR015C]
   Note: added for FA ester pathways (PR #190)

3. pyruvate decarboxylase (aldedyde-forming) (r_4651), EC 4.1.1.1
   2-oxobutanoate + H+ → carbon dioxide + propanal  (cytoplasm)
   Genes: PDC6 [YGR087C] or PDC1 [YLR044C] or PDC5 [YLR134W]
   Note: added for FA ester pathways (PR #190)

4. aldehyde dehydrogenase (1-propanol, NAD) (r_4652), EC 1.1.1.-, 1.1.1.1, 1.1.1.284
   H+ + NADH + propanal → NAD + propanol  (cytoplasm)
   Genes: ADH5 [YBR145W] or SFA1 [YDL168W] or ADH1 [YOL086C]
   Note: added for FA ester pathways (PR #190)

5. alcohol acetyltransferase (propanol) (r_4693), EC 2.3.1.84
   acetyl-CoA + propanol → coenzyme A + propyl acetate  (cytoplasm)
   Genes: ATF2 [YGR177C] or ATF1 [YOR377W] or EAT1 [YGR015C]
   Note: added for FA ester pathways (PR #190)

6. aldehyde dehydrogenase (1-propanol, NADP) (r_4654), EC 1.1.1.-, 1.1.1.2
   H+ + NADPH + propanal → NADP(+) + propanol  (cytoplasm)
   Genes: ADH7 [YCR105W] or YPR1 [YDR368W] or ADH6 [YMR318C]
   Note: added for FA ester pathways (PR #190)

7. aldehyde dehydrogenase (r_4678), EC 1.2.1.5
   H2O + NAD + propanal ⇌ H+ + NADH + propionate  (cytoplasm)
   Genes: ALD2 [YMR170C] or ALD3 [YMR169C] or ALD4 [YOR374W]
   Note: added for FA ester pathways (PR #190)

8. 2-oxo acid decarboxylase (r_4660), EC 4.1.1.1
   4-methylthio-2-oxobutanoate + H+ ⇌ carbon dioxide + methional  (cytoplasm)
   Genes: ARO9 [YHR137W]
   Note: added for FA ester pathways (PR #190)

9. aldehyde dehydrogenase (methionol, NAD) (r_4661), EC 1.1.1.-, 1.1.1.1, 1.1.1.284
   H+ + NADH + methional → NAD + methionol  (cytoplasm)
   Genes: ADH5 [YBR145W] or SFA1 [YDL168W] or ADH1 [YOL086C]
   Note: added for FA ester pathways (PR #190)

10. alcohol acetyltransferase (methionol) (r_4690), EC 2.3.1.84
   acetyl-CoA + methionol → coenzyme A + methionyl acetate  (cytoplasm)
   Genes: ATF2 [YGR177C] or ATF1 [YOR377W] or EAT1 [YGR015C]
   Note: added for FA ester pathways (PR #190)

11. aldehyde dehydrogenase (methionol, NADP) (r_4663), EC 1.1.1.-, 1.1.1.2
   H+ + NADPH + methional → NADP(+) + methionol  (cytoplasm)
   Genes: ADH7 [YCR105W] or YPR1 [YDR368W] or ADH6 [YMR318C]
   Note: added for FA ester pathways (PR #190)

12. pyruvate decarboxylase (hydroxy-phenyl) (r_4669), EC 4.1.1.1
   3-(4-hydroxyphenyl)pyruvate + H+ → carbon dioxide + (4-hydroxyphenyl)acetaldehyde  (cytoplasm)
   Genes: PDC6 [YGR087C] or PDC1 [YLR044C] or PDC5 [YLR134W]
   Note: added for FA ester pathways (PR #190)

13. aldehyde dehydrogenase (tyrosol, NAD) (r_4670), EC 1.1.1.-, 1.1.1.1, 1.1.1.284
   H+ + NADH + (4-hydroxyphenyl)acetaldehyde → NAD + tyrosol  (cytoplasm)
   Genes: ADH5 [YBR145W] or SFA1 [YDL168W] or ADH1 [YOL086C]
   Note: added for FA ester pathways (PR #190)

14. alcohol acetyltransferase (tyrosol) (r_4687), EC 2.3.1.84
   acetyl-CoA + tyrosol → coenzyme A + tyrosyl acetate  (cytoplasm)
   Genes: ATF2 [YGR177C] or ATF1 [YOR377W] or EAT1 [YGR015C]
   Note: added for FA ester pathways (PR #190)

15. aldehyde dehydrogenase (tyrosol, NADP) (r_4672), EC 1.1.1.-, 1.1.1.2
   H+ + NADPH + (4-hydroxyphenyl)acetaldehyde → NADP(+) + tyrosol  (cytoplasm)
   Genes: ADH7 [YCR105W] or YPR1 [YDR368W] or ADH6 [YMR318C]
   Note: added for FA ester pathways (PR #190)

16. short-chain-fatty-acid-CoA ligase (propionate) (r_4679), EC 6.2.1.3
   ATP + coenzyme A + propionate ⇌ AMP + diphosphate + propionyl-CoA  (peroxisome)
   Genes: FAA1 [YOR317W] or FAA2 [YER015W] or FAA3 [YIL009W] or FAA4 [YMR246W]
   Note: added for FA ester pathways (PR #190)

17. isobutyraldehyde dehydrogenase, c (r_4718), EC 1.2.1.3
   H2O + isobutyraldehyde + NAD ⇌ 2 H+ + NADH + isobutyrate  (cytoplasm)
   Genes: ALD4 [YOR374W] or ALD6 [YPL061W]
   Note: Volatile esters and polyphosphate curation (PR #337)

18. 2-methylbutanal dehydrogenase, c (r_4719), EC 1.2.1.3
   2-methylbutanal + H2O + NAD ⇌ 2 H+ + NADH + 2-methylbutyrate  (cytoplasm)
   Genes: ALD4 [YOR374W] or ALD6 [YPL061W]
   Note: Volatile esters and polyphosphate curation (PR #337)

Genes: ATF2, ATF1, EAT1, PDC6, PDC1, PDC5, ADH5, SFA1, ADH1, ADH7, YPR1, ADH6, ARO9, ALD2, ALD3, ALD4, FAA1, FAA2, FAA3, FAA4, ALD6